Path2Models BMID000000140421: Valine, leucine and isoleucine degradation
Organism: Acidithiobacillus ferrooxidans (strain ATCC 53993)
11 reactions and 11 genes.
The model assigns no subsystems; reactions are grouped by the KEGG pathway of their KEGG reaction, so a group may be only a fragment of its pathway. Arrows are two-way because the pipeline did not curate directions.

reaction | equation | compartment | EC | gene rule | PMID
L-Isoleucine:oxygen oxidoreductase (deaminating) | H2O + L-isoleucine zwitterion + dioxygen ⇌ NH4(+) + hydrogen peroxide + (S)-3-methyl-2-oxovalerate | intracellular | 1.4.3.2 | Lferr_0703 | -
L-Isoleucine:2-oxoglutarate aminotransferase | 2-oxoglutarate + L-isoleucine zwitterion ⇌ (S)-3-methyl-2-oxovalerate + L-glutamate | intracellular | 2.6.1.42, 2.6.1.67 | Lferr_0703 or MetaCyc_GHE0_716_MONOMER | -
R07603 | 2 H(+) + (S)-3-methyl-2-oxovalerate + Thiamine diphosphate ⇌ CO(2) + 2-Methyl-1-hydroxybutyl-TPP | intracellular | 1.2.4.4 | Lferr_1074 or Lferr_1567 or Lferr_2674 | -
R07604 | H(+) + [Dihydrolipoyllysine-residue (2-methylpropanoyl)transferase] S-(2-methylbutanoyl)dihydrolipoyllysine + Thiamine diphosphate ⇌ 2-Methyl-1-hydroxybutyl-TPP + Enzyme N6-(lipoyl)lysine | intracellular | 1.2.4.4 | Lferr_1074 or Lferr_1567 or Lferr_2674 | -
enzyme N6-(dihydrolipoyl)lysine:NAD+ oxidoreductase | H(+) + NADH(2-) + Enzyme N6-(lipoyl)lysine ⇌ dihydrolipoylprotein + NAD(+) | intracellular | 1.8.1.4 | Lferr_1074 or Lferr_1567 or Lferr_2674 or Lferr_1488 or Lferr_1489 or Lferr_1490 or Lferr_2675 or Lferr_2676 | -
(S)-2-methylbutanoyl-CoA:enzyme N6-(dihydrolipoyl)lysine S-(2-methylbutanoyl)transferase | dihydrolipoylprotein + 2-methylbutanoyl-CoA ⇌ CoA + [Dihydrolipoyllysine-residue (2-methylpropanoyl)transferase] S-(2-methylbutanoyl)dihydrolipoyllysine | intracellular | 2.3.1.168 | Lferr_1074 or Lferr_1567 or Lferr_2674 | -
(S)-Methylmalonate semialdehyde:NAD+ oxidoreductase | H2O + NAD(+) + (S)-methylmalonate semialdehyde ⇌ 2 H(+) + NADH(2-) + methylmalonate(2-) | intracellular | 1.2.1.3 | Lferr_1790 | -
L-leucine:NAD+ oxidoreductase (deaminating) | H(+) + NADH(2-) + NH4(+) + 4-methyl-2-oxopentanoate ⇌ L-leucine zwitterion + H2O + NAD(+) | intracellular | 1.4.1.9 | Lferr_0703 | -
L-Leucine:2-oxoglutarate aminotransferase | 4-methyl-2-oxopentanoate + L-glutamate ⇌ L-leucine zwitterion + 2-oxoglutarate | intracellular | 2.6.1.42, 2.6.1.6, 2.6.1.67 | Lferr_0703 or MetaCyc_GHE0_716_MONOMER | -
L-Valine:2-oxoglutarate aminotransferase | 3-methyl-2-oxobutanoate + L-glutamate ⇌ L-valine zwitterion + 2-oxoglutarate | intracellular | 2.6.1.42, 2.6.1.6 | Lferr_0703 or MetaCyc_GHE0_716_MONOMER | -
L-Valine:NAD+ oxidoreductase(deaminating) | H(+) + NADH(2-) + NH4(+) + 3-methyl-2-oxobutanoate ⇌ L-valine zwitterion + H2O + NAD(+) | intracellular | 1.4.1.23, 1.4.1.9 | Lferr_0703 | -